Psychrobacter_sp_S38_bc33_testmultiplegenomes (TheMEMOLab/SalmonMicrobialGenomeAtlas_SMGA): One carbon pool by folate
Organism: an organism or community that the file does not name
8 reactions and 7 genes.
The model file names no subsystems; reactions are grouped by the subsystem or pathway that their identifiers have in BiGG, VMH, KEGG or MetaCyc, so a group may be only a fragment of its pathway.

reaction | equation | compartment | EC | gene rule | PMID
R_rxn00686: 5 6 7 8 tetrahydrofolate NADP plus oxidoreductase | NADP+ + 5,6,7,8-Tetrahydrofolate <=> H+ + NADPH + 7,8-Dihydrofolate | cytosol | 1.5.1.3 | Psychrobacter_sp._S38_bc33__testmultiplegenomes.RAST.CDS.2830 or Psychrobacter_sp._S38_bc33__testmultiplegenomes.RAST.CDS.944 | -
R_rxn01602: dihydrofolate NADP plus oxidoreductase | NADP+ + 7,8-Dihydrofolate <=> H+ + NADPH + Folate | cytosol | 1.5.1.3 | Psychrobacter_sp._S38_bc33__testmultiplegenomes.RAST.CDS.2830 or Psychrobacter_sp._S38_bc33__testmultiplegenomes.RAST.CDS.944 | -
R_rxn00910: 5 methyltetrahydrofolate NADP plus oxidoreductase | NADP+ + 5-Methyltetrahydrofolate <=> H+ + NADPH + 5,10-Methylenetetrahydrofolate | cytosol | 1.5.1.20 | Psychrobacter_sp._S38_bc33__testmultiplegenomes.RAST.CDS.2702 | -
R_rxn00907: 5 10 methylenetetrahydrofolate NADP plus oxidoreductase | NADP+ + 5,10-Methylenetetrahydrofolate <=> NADPH + 5,10-Methenyltetrahydrofolate | cytosol | 1.5.1.5 | Psychrobacter_sp._S38_bc33__testmultiplegenomes.RAST.CDS.1804 | -
R_rxn01211: 5 10 Methenyltetrahydrofolate 5 hydrolase decyclizing | H2O + 5,10-Methenyltetrahydrofolate <=> H+ + 10-Formyltetrahydrofolate | cytosol | 3.5.4.9 | Psychrobacter_sp._S38_bc33__testmultiplegenomes.RAST.CDS.1804 | -
R_rxn01652: S Aminomethyldihydrolipoylprotein 6S tetrahydrofolate aminomethyltransferase ammonia forming | H2O + 5,10-Methenyltetrahydrofolate <=> H+ + 5-Formyltetrahydrofolate | cytosol | 2.1.2.10 | Psychrobacter_sp._S38_bc33__testmultiplegenomes.RAST.CDS.1458 | -
R_rxn01653: 5 Formyltetrahydrofolate cyclo ligase ADP forming | ATP + 5-Formyltetrahydrofolate => ADP + Phosphate + 5,10-Methenyltetrahydrofolate | cytosol | 6.3.3.2 | Psychrobacter_sp._S38_bc33__testmultiplegenomes.RAST.CDS.485 | -
R_rxn03005: R04326 | 2 H+ + 5,6,7,8-Tetrahydrofolate + N2-Formyl-N1-(5-phospho-D-ribosyl)glycinamide <=> H2O + 5,10-Methenyltetrahydrofolate + N1-(5-Phospho-D-ribosyl)glycinamide | cytosol | 2.1.2.2 | Psychrobacter_sp._S38_bc33__testmultiplegenomes.RAST.CDS.450 | -